Pathway: Metabolic pathways - Acidovorax sp. JS42 (part 5 of 8)
KEGG pathway ajs01100
Organism: Acidovorax sp. JS42 (Prokaryotes > Bacteria > Betaproteobacteria > Acidovorax)
Projected from a reference pathway through KEGG orthologs, so not all of it need apply to this organism.

## NAD biosynthesis, aspartate => quinolinate => NAD (module M00115, partly present)
Step 5: Deamino-NAD+ <=> NAD+. ATP + Deamino-NAD+ + L-Glutamine + H2O <=> AMP + Diphosphate + NAD+ + L-Glutamate (R00257, EC 6.3.5.1). Catalysed by NAD+ synthase (glutamine-hydrolysing): Ajs_1761.

## Pyridoxal phosphate biosynthesis, erythrose-4P => pyridoxal-P (module M00124, partly present)
Step 1: D-Erythrose 4-phosphate <=> 4-Phospho-D-erythronate. Reaction R01825. No gene is listed for this step.
Step 2: 4-Phospho-D-erythronate <=> 2-Oxo-3-hydroxy-4-phosphobutanoate. Reaction R04210. No gene is listed for this step.
Step 3: 2-Oxo-3-hydroxy-4-phosphobutanoate <=> O-Phospho-4-hydroxy-L-threonine. O-Phospho-4-hydroxy-L-threonine + 2-Oxoglutarate <=> 2-Oxo-3-hydroxy-4-phosphobutanoate + L-Glutamate (R05085, EC 2.6.1.52). Catalysed by phosphoserine aminotransferase: Ajs_2465.
Step 4: O-Phospho-4-hydroxy-L-threonine <=> 2-Amino-3-oxo-4-phosphonooxybutyrate. O-Phospho-4-hydroxy-L-threonine + NAD+ <=> 2-Amino-3-oxo-4-phosphonooxybutyrate + NADH + H+ (R05681, EC 1.1.1.262). Catalysed by 4-hydroxythreonine-4-phosphate dehydrogenase: Ajs_0787.
Step 5: 2-Amino-3-oxo-4-phosphonooxybutyrate <=> 3-Amino-2-oxopropyl phosphate. 2-Amino-3-oxo-4-phosphonooxybutyrate <=> 3-Amino-2-oxopropyl phosphate + CO2 (R07406, EC 1.1.1.262). Catalysed by 4-hydroxythreonine-4-phosphate dehydrogenase: Ajs_0787.
Step 6: 3-Amino-2-oxopropyl phosphate <=> Pyridoxine phosphate. 3-Amino-2-oxopropyl phosphate + 1-Deoxy-D-xylulose 5-phosphate <=> Pyridoxine phosphate + Orthophosphate + 2 H2O (R05838, EC 2.6.99.2). Catalysed by pyridoxine 5-phosphate synthase: Ajs_3263.
Step 7: Pyridoxine phosphate <=> Pyridoxal phosphate. Pyridoxine phosphate + Oxygen <=> Hydrogen peroxide + Pyridoxal phosphate (R00278, EC 1.4.3.5). Catalysed by pyridoxamine 5'-phosphate oxidase: Ajs_2058.

## Tyrosine degradation, tyrosine => homogentisate (module M00044, partly present)
Step 1: L-Tyrosine <=> 3-(4-Hydroxyphenyl)pyruvate. Reaction R00734 (Ajs_0762, Ajs_3179, Ajs_2151), as in step 3 of module M00025.
Step 2: 3-(4-Hydroxyphenyl)pyruvate <=> Homogentisate. 3-(4-Hydroxyphenyl)pyruvate + Oxygen <=> Homogentisate + CO2 (R02521, EC 1.13.11.27). Catalysed by 4-hydroxyphenylpyruvate dioxygenase: Ajs_0520.
Step 3: Homogentisate <=> 4-Maleylacetoacetate. Reaction R02519. No gene is listed for this step.
Step 4: 4-Maleylacetoacetate <=> 4-Fumarylacetoacetate (R03181, EC 5.2.1.2). Catalysed by maleylacetoacetate isomerase: Ajs_2077.
Step 5: 4-Fumarylacetoacetate <=> Acetoacetate + Fumarate. Acetoacetate + Fumarate <=> 4-Fumarylacetoacetate + H2O (R01364, EC 3.7.1.2). Catalysed by fumarylacetoacetate (FAA) hydrolase: Ajs_0449.

## Purine degradation, xanthine => urea (module M00546, partly present)
Step 1: Xanthine <=> Urate. Reaction R02103 (Ajs_3102, Ajs_3103), as in step 7 of module M00958.
Step 2: Urate <=> 5-Hydroxyisourate. Urate + NADH + H+ + Oxygen <=> 5-Hydroxyisourate + NAD+ + H2O (R09514, EC 1.14.13.113). Catalysed by FAD-dependent urate hydroxylase: Ajs_3884.
Step 3: 5-Hydroxyisourate <=> 5-Hydroxy-2-oxo-4-ureido-2,5-dihydro-1H-imidazole-5-carboxylate. 5-Hydroxyisourate + H2O <=> 5-Hydroxy-2-oxo-4-ureido-2,5-dihydro-1H-imidazole-5-carboxylate (R06601, EC 3.5.2.17). Catalysed by 5-hydroxyisourate hydrolase: Ajs_1123.
Step 4: 5-Hydroxy-2-oxo-4-ureido-2,5-dihydro-1H-imidazole-5-carboxylate <=> (S)-Allantoin. Reaction R06604. No gene is listed for this step.
Step 5: (S)-Allantoin <=> Allantoate. (S)-Allantoin + H2O <=> Allantoate (R02425, EC 3.5.2.5). Catalysed by allantoinase: Ajs_1117.
Step 6: Allantoate <=> Urea. Reaction R02422. No gene is listed for this step.

## UDP-ManNAc3NAcA biosynthesis, UDP-GlcNAc => UDP-ManNAc3NAcA (module M01035, partly present)
Step 1: UDP-N-acetyl-alpha-D-glucosamine <=> UDP-N-acetyl-2-amino-2-deoxy-D-glucuronate. UDP-N-acetyl-alpha-D-glucosamine + 2 NAD+ + H2O <=> UDP-N-acetyl-2-amino-2-deoxy-D-glucuronate + 2 NADH + 2 H+ (R00421, EC 1.1.1.136). Catalysed by UDP-N-acetyl-D-glucosamine/UDP-N-acetyl-D-galactosamine dehydrogenase: Ajs_3014.
Step 2: UDP-N-acetyl-2-amino-2-deoxy-D-glucuronate <=> UDP-2-acetamido-2-deoxy-alpha-D-ribo-hex-3-uluronate. UDP-N-acetyl-2-amino-2-deoxy-D-glucuronate + NAD+ <=> UDP-2-acetamido-2-deoxy-alpha-D-ribo-hex-3-uluronate + NADH + H+ (R10140, EC 1.1.1.335). Catalysed by UDP-N-acetyl-2-amino-2-deoxyglucuronate dehydrogenase: Ajs_3015.
Step 3: UDP-2-acetamido-2-deoxy-alpha-D-ribo-hex-3-uluronate <=> UDP-2-acetamido-3-amino-2,3-dideoxy-alpha-D-glucuronate. UDP-2-acetamido-2-deoxy-alpha-D-ribo-hex-3-uluronate + L-Glutamate <=> UDP-2-acetamido-3-amino-2,3-dideoxy-alpha-D-glucuronate + 2-Oxoglutarate (R10141, EC 2.6.1.98). Catalysed by UDP-2-acetamido-2-deoxy-ribo-hexuluronate aminotransferase: Ajs_3018.
Step 4: UDP-2-acetamido-3-amino-2,3-dideoxy-alpha-D-glucuronate <=> UDP-2,3-diacetamido-2,3-dideoxy-alpha-D-glucuronate. Acetyl-CoA + UDP-2-acetamido-3-amino-2,3-dideoxy-alpha-D-glucuronate <=> CoA + UDP-2,3-diacetamido-2,3-dideoxy-alpha-D-glucuronate (R10100, EC 2.3.1.201). Catalysed by UDP-2-acetamido-3-amino-2,3-dideoxy-glucuronate N-acetyltransferase: Ajs_3016.
Step 5: UDP-2,3-diacetamido-2,3-dideoxy-alpha-D-glucuronate <=> UDP-2,3-diacetamido-2,3-dideoxy-alpha-D-mannuronate. Reaction R09600. No gene is listed for this step.

## Methionine degradation (module M00035, partly present)
Step 1: L-Methionine <=> S-Adenosyl-L-methionine. Orthophosphate + Diphosphate + S-Adenosyl-L-methionine <=> ATP + L-Methionine + H2O (R00177, EC 2.5.1.6). Catalysed by S-adenosylmethionine synthetase: Ajs_0705.
Step 2: S-Adenosyl-L-methionine <=> S-Adenosyl-L-homocysteine. S-Adenosyl-L-methionine + DNA cytosine <=> S-Adenosyl-L-homocysteine + 5-Methylcytosine in DNA (R04858, EC 2.1.1.37). Catalysed by DNA (cytosine-5)-methyltransferase 1: Ajs_0566, Ajs_1309, Ajs_1444, Ajs_2196, Ajs_4214, Ajs_4252.
Step 3: S-Adenosyl-L-homocysteine <=> L-Homocysteine. S-Adenosyl-L-homocysteine + H2O <=> Adenosine + L-Homocysteine (R00192, EC 3.13.2.1). Catalysed by adenosylhomocysteinase: Ajs_0618.
Step 4: L-Serine + L-Homocysteine <=> L-Cystathionine. Reaction R01290. No gene is listed for this step.

## Polyamine biosynthesis, arginine => agmatine => putrescine => spermidine (module M00133, partly present)
Step 1: L-Arginine <=> Agmatine. L-Arginine <=> Agmatine + CO2 (R00566, EC 4.1.1.19). Catalysed by arginine decarboxylase: Ajs_2762.
Step 2: Agmatine <=> Putrescine. Reaction R01157. No gene is listed for this step.
Step 3: New starting compound: S-Adenosyl-L-methionine <=> S-Adenosylmethioninamine. S-Adenosyl-L-methionine + H+ <=> S-Adenosylmethioninamine + CO2 (R00178, EC 4.1.1.50). Catalysed by S-adenosylmethionine decarboxylase: Ajs_0747.
Step 4: S-Adenosylmethioninamine + Putrescine <=> Spermidine. S-Adenosylmethioninamine + Putrescine <=> 5'-Methylthioadenosine + Spermidine (R01920, EC 2.5.1.16). Catalysed by spermidine synthase: Ajs_0746, Ajs_4094.

## C1-unit interconversion, prokaryotes (module M00140, partly present)
Step 1: Tetrahydrofolate <=> 5,10-Methylenetetrahydrofolate. Reaction R00945 (Ajs_1660), as in step 6 of module M00532.
Step 2: 5,10-Methylenetetrahydrofolate <=> 5,10-Methenyltetrahydrofolate. 5,10-Methylenetetrahydrofolate + NADP+ <=> 5,10-Methenyltetrahydrofolate + NADPH (R01220, EC 1.5.1.5). Catalysed by methylenetetrahydrofolate dehydrogenase (NADP+) / methenyltetrahydrofolate cyclohydrolase: Ajs_2128.
Step 3: 5,10-Methenyltetrahydrofolate <=> 10-Formyltetrahydrofolate. 5,10-Methenyltetrahydrofolate + H2O <=> 10-Formyltetrahydrofolate + H+ (R01655, EC 3.5.4.9). Catalysed by methylenetetrahydrofolate dehydrogenase (NADP+) / methenyltetrahydrofolate cyclohydrolase: Ajs_2128.
Step 4: 10-Formyltetrahydrofolate <=> Tetrahydrofolate. Reaction R00943. No gene is listed for this step.

## Entner-Doudoroff pathway, glucose-6P => glyceraldehyde-3P + pyruvate (module M00008, partly present)
Step 1: beta-D-Glucose 6-phosphate <=> D-Glucono-1,5-lactone 6-phosphate. Reaction R02736 (Ajs_0695), as in step 1 of module M00004.
Step 2: D-Glucono-1,5-lactone 6-phosphate <=> 6-Phospho-D-gluconate. Reaction R02035. No gene is listed for this step.
Step 3: 6-Phospho-D-gluconate <=> 2-Dehydro-3-deoxy-6-phospho-D-gluconate. 6-Phospho-D-gluconate <=> 2-Dehydro-3-deoxy-6-phospho-D-gluconate + H2O (R02036, EC 4.2.1.12). Catalysed by phosphogluconate dehydratase: Ajs_2049.
Step 4: 2-Dehydro-3-deoxy-6-phospho-D-gluconate <=> D-Glyceraldehyde 3-phosphate + Pyruvate (R05605, EC 4.1.2.14). Catalysed by 2-dehydro-3-deoxyphosphogluconate aldolase / (4S)-4-hydroxy-2-oxoglutarate aldolase: Ajs_2048.

## Biotin biosynthesis, pimeloyl-ACP/CoA => biotin (module M00123, partly present)
Step 1: Pimeloyl-[acyl-carrier protein] <=> 8-Amino-7-oxononanoate. Pimeloyl-[acyl-carrier protein] + L-Alanine <=> 8-Amino-7-oxononanoate + Acyl-carrier protein + CO2 (R10124, EC 2.3.1.47). Catalysed by 8-amino-7-oxononanoate synthase: Ajs_3076.
Step 2: New starting compound: Pimeloyl-CoA <=> 8-Amino-7-oxononanoate. Pimeloyl-CoA + L-Alanine <=> 8-Amino-7-oxononanoate + CoA + CO2 (R03210, EC 2.3.1.47). Catalysed by 8-amino-7-oxononanoate synthase: Ajs_3076.
Step 3: 8-Amino-7-oxononanoate <=> 7,8-Diaminononanoate. Reaction R03231. No gene is listed for this step.
Step 4: 7,8-Diaminononanoate <=> Dethiobiotin. Reaction R03182. No gene is listed for this step.
Step 5: Dethiobiotin <=> Biotin. Dethiobiotin + Sulfur donor + 2 S-Adenosyl-L-methionine + 2 e- + 2 H+ <=> Biotin + 2 L-Methionine + 2 5'-Deoxyadenosine (R01078, EC 2.8.1.6). Catalysed by biotin synthase: Ajs_2045.

## Assimilatory sulfate reduction, sulfate => H2S (module M00176, partly present)
Step 1: Sulfate <=> Adenylyl sulfate. ATP + Sulfate <=> Diphosphate + Adenylyl sulfate (R00529, EC 2.7.7.4). Catalysed by sulfate adenylyltransferase subunit 1: Ajs_1791; sulfate adenylyltransferase subunit 2: Ajs_1792.
Step 2: Adenylyl sulfate <=> 3'-Phosphoadenylyl sulfate. Reaction R00509. No gene is listed for this step.
Step 3: 3'-Phosphoadenylyl sulfate <=> Sulfite. Thioredoxin + 3'-Phosphoadenylyl sulfate <=> Thioredoxin disulfide + Sulfite + Adenosine 3',5'-bisphosphate (R02021, EC 1.8.4.8). Catalysed by phosphoadenosine phosphosulfate reductase: Ajs_1793.
Step 4: Sulfite <=> Hydrogen sulfide. Hydrogen sulfide + 3 NADP+ + 3 H2O <=> Sulfite + 3 NADPH + 3 H+ (R00858, EC 1.8.1.2). Catalysed by sulfite reductase (NADPH) flavoprotein alpha-component: Ajs_4088; sulfite reductase (NADPH) hemoprotein beta-component: Ajs_1795.

## Isoleucine biosynthesis, pyruvate => 2-oxobutanoate (module M00535, partly present)
Step 1: Pyruvate <=> (R)-2-Methylmalate. Reaction R07399. No gene is listed for this step.
Step 2: (R)-2-Methylmalate <=> 2-Methylmaleate. (R)-2-Methylmalate <=> 2-Methylmaleate + H2O (R03896, EC 4.2.1.35). Catalysed by 3-isopropylmalate/(R)-2-methylmalate dehydratase large subunit: Ajs_3229; 3-isopropylmalate/(R)-2-methylmalate dehydratase small subunit: Ajs_3232.
Step 3: 2-Methylmaleate <=> D-erythro-3-Methylmalate. 2-Methylmaleate + H2O <=> D-erythro-3-Methylmalate (R03898, EC 4.2.1.35). Catalysed by 3-isopropylmalate/(R)-2-methylmalate dehydratase large subunit: Ajs_3229; 3-isopropylmalate/(R)-2-methylmalate dehydratase small subunit: Ajs_3232.
Step 4: D-erythro-3-Methylmalate <=> 2-Oxobutanoate. 2-Oxobutanoate + CO2 + NADH + H+ <=> D-erythro-3-Methylmalate + NAD+ (R00994, EC 1.1.1.85). Catalysed by 3-isopropylmalate dehydrogenase: Ajs_3233.

## Thiamine salvage pathway, HMP/HET => TMP (module M00899, partly present)
Step 1: 5-(2-Hydroxyethyl)-4-methylthiazole <=> 4-Methyl-5-(2-phosphooxyethyl)thiazole. Reaction R04448. No gene is listed for this step.
Step 2: New starting compound: 4-Amino-5-hydroxymethyl-2-methylpyrimidine <=> 4-Amino-2-methyl-5-(phosphooxymethyl)pyrimidine. ATP + 4-Amino-5-hydroxymethyl-2-methylpyrimidine <=> ADP + 4-Amino-2-methyl-5-(phosphooxymethyl)pyrimidine (R03471, EC 2.7.1.49). Catalysed by hydroxymethylpyrimidine/phosphomethylpyrimidine kinase: Ajs_1787, Ajs_3580.
Step 3: 4-Amino-2-methyl-5-(phosphooxymethyl)pyrimidine <=> 4-Amino-5-hydroxymethyl-2-methylpyrimidine diphosphate. Reaction R04509 (Ajs_1787, Ajs_3580), as in step 7 of module M00895.
Step 4: 4-Amino-5-hydroxymethyl-2-methylpyrimidine diphosphate + 4-Methyl-5-(2-phosphooxyethyl)thiazole <=> Thiamin monophosphate. 4-Amino-5-hydroxymethyl-2-methylpyrimidine diphosphate + 4-Methyl-5-(2-phosphooxyethyl)thiazole <=> Diphosphate + Thiamin monophosphate (R03223, EC 2.5.1.3). Catalysed by thiamine-phosphate pyrophosphorylase: Ajs_1783.

## C10-C20 isoprenoid biosynthesis, bacteria (module M00364, partly present)
Step 1: Dimethylallyl diphosphate + Isopentenyl diphosphate <=> Geranyl diphosphate. Dimethylallyl diphosphate + Isopentenyl diphosphate <=> Diphosphate + Geranyl diphosphate (R01658, EC 2.5.1.1). Catalysed by farnesyl diphosphate synthase: Ajs_1037.
Step 2: Geranyl diphosphate + Isopentenyl diphosphate <=> trans,trans-Farnesyl diphosphate. Geranyl diphosphate + Isopentenyl diphosphate <=> Diphosphate + trans,trans-Farnesyl diphosphate (R02003, EC 2.5.1.10). Catalysed by farnesyl diphosphate synthase: Ajs_1037.
Step 3: trans,trans-Farnesyl diphosphate + Isopentenyl diphosphate <=> Geranylgeranyl diphosphate. Reaction R02061. No gene is listed for this step.

## Acylglycerol degradation (module M00098, partly present)
Step 1: Triacylglycerol <=> 1,2-Diacyl-sn-glycerol. Triacylglycerol + H2O <=> 1,2-Diacyl-sn-glycerol + Fatty acid (R02250, EC 3.1.1.3). Catalysed by triacylglycerol lipase: Ajs_0517.
Step 2: 1,2-Diacyl-sn-glycerol <=> 1-Acylglycerol. 1,2-Diacyl-sn-glycerol + H2O <=> 1-Acylglycerol + Fatty acid (R02687, EC 3.1.1.3). Catalysed by triacylglycerol lipase: Ajs_0517.
Step 3: 1-Acylglycerol <=> Glycerol. Reaction R01351. No gene is listed for this step.

## Propanoyl-CoA metabolism, propanoyl-CoA => succinyl-CoA (module M00741, partly present)
Step 1: Propanoyl-CoA <=> (S)-Methylmalonyl-CoA. ATP + Propanoyl-CoA + HCO3- <=> ADP + Orthophosphate + (S)-Methylmalonyl-CoA (R01859, EC 6.4.1.3). Catalysed by propionyl-CoA carboxylase alpha subunit: Ajs_2043; propionyl-CoA carboxylase beta subunit: Ajs_2042.
Step 2: (S)-Methylmalonyl-CoA <=> (R)-Methylmalonyl-CoA. Reaction R02765. No gene is listed for this step.
Step 3: (R)-Methylmalonyl-CoA <=> Succinyl-CoA (R00833, EC 5.4.99.2). Catalysed by methylmalonyl-CoA mutase: Ajs_2040.

## GDP-DDmanHep biosynthesis, sedoheptulose-7P => GDP-DDmanHep (module M01028, partly present)
Step 1: Sedoheptulose 7-phosphate <=> D-glycero-alpha-D-manno-Heptose 7-phosphate (R09769, EC 5.3.1.28). Catalysed by D-sedoheptulose 7-phosphate isomerase: Ajs_0415.
Step 2: D-glycero-alpha-D-manno-Heptose 7-phosphate <=> D-glycero-alpha-D-manno-Heptose 1,7-bisphosphate. Reaction R09770. No gene is listed for this step.
Step 3: D-glycero-alpha-D-manno-Heptose 1,7-bisphosphate <=> D-glycero-alpha-D-manno-Heptose 1-phosphate. D-glycero-alpha-D-manno-Heptose 1,7-bisphosphate + H2O <=> D-glycero-alpha-D-manno-Heptose 1-phosphate + Orthophosphate (R09771, EC 3.1.3.83). Catalysed by D-glycero-D-manno-heptose 1,7-bisphosphate phosphatase: Ajs_0529.
Step 4: D-glycero-alpha-D-manno-Heptose 1-phosphate <=> GDP-D-glycero-alpha-D-manno-heptose. Reaction R09772. No gene is listed for this step.

## Dimethylsulfoniopropionate (DMSP) degradation, demethylation pathway, DMSP => methanethiol (module M00990, partly present)
Step 1: S,S-Dimethyl-beta-propiothetin <=> 3-(Methylthio)propanoate. Reaction R10333. No gene is listed for this step.
Step 2: 3-(Methylthio)propanoate <=> 3-(Methylthio)propanoyl-CoA. ATP + 3-(Methylthio)propanoate + CoA <=> AMP + Diphosphate + 3-(Methylthio)propanoyl-CoA (R10820, EC 6.2.1.44). Catalysed by 3-(methylthio)propionyl---CoA ligase: Ajs_1678, Ajs_3136.
Step 3: 3-(Methylthio)propanoyl-CoA <=> 3-(Methylthio)acryloyl-CoA. 3-(Methylthio)propanoyl-CoA + Acceptor <=> 3-(Methylthio)acryloyl-CoA + Reduced acceptor (R11130, EC 1.3.99.41). Catalysed by 3-(methylsulfanyl)propanoyl-CoA dehydrogenase: Ajs_0592, Ajs_2808.
Step 4: 3-(Methylthio)acryloyl-CoA <=> Methanethiol + Acetaldehyde. Reaction R10936. No gene is listed for this step.

## Further reactions
* 3-Hydroxypropionyl-CoA <=> Propenoyl-CoA. 3-Hydroxypropionyl-CoA <=> Propenoyl-CoA + H2O (R03045, EC 4.2.1.17). Catalysed by enoyl-CoA hydratase: Ajs_3623.
* 3-Methylfumaryl-CoA <=> (3S)-Citramalyl-CoA. 3-Methylfumaryl-CoA + H2O <=> (3S)-Citramalyl-CoA (R09282, EC 4.2.1.153). Catalysed by 3-methylfumaryl-CoA hydratase: Ajs_0119.
* 3-Oxo-OPC8-CoA <=> OPC6-CoA. OPC6-CoA + Acetyl-CoA <=> CoA + 3-Oxo-OPC8-CoA (R07891, EC 2.3.1.16). Catalysed by acetyl-CoA acyltransferase: Ajs_0105, Ajs_1685, Ajs_3738, Ajs_0595, Ajs_3548.
* 3-Oxo-OPC6-CoA <=> OPC4-CoA. OPC4-CoA + Acetyl-CoA <=> CoA + 3-Oxo-OPC6-CoA (R07895, EC 2.3.1.16). Catalysed by acetyl-CoA acyltransferase: Ajs_0105, Ajs_1685, Ajs_3738, Ajs_0595, Ajs_3548.
* 3-Oxo-OPC4-CoA <=> (+)-7-Isojasmonic acid CoA. (+)-7-Isojasmonic acid CoA + Acetyl-CoA <=> CoA + 3-Oxo-OPC4-CoA (R07899, EC 2.3.1.16). Catalysed by acetyl-CoA acyltransferase: Ajs_0105, Ajs_1685, Ajs_3738, Ajs_0595, Ajs_3548.
* Acetoacetyl-CoA <=> (R)-3-Hydroxybutanoyl-CoA. (R)-3-Hydroxybutanoyl-CoA + NADP+ <=> Acetoacetyl-CoA + NADPH + H+ (R01977, EC 1.1.1.36). Catalysed by acetoacetyl-CoA reductase: Ajs_2072.
* 2-Oxoglutarate <=> L-Glutamate. L-Glutamate + NADP+ + H2O <=> 2-Oxoglutarate + Ammonia + NADPH + H+ (R00248, EC 1.4.1.13, 1.4.1.3, 1.4.1.4). Catalysed by glutamate dehydrogenase (NAD(P)+): Ajs_0135; glutamate dehydrogenase (NADP+): Ajs_0977; glutamate synthase (NADPH) large chain: Ajs_0741; glutamate synthase (NADPH) small chain: Ajs_0742.
* D-Erythrose 4-phosphate + Glycerone phosphate <=> Sedoheptulose 1,7-bisphosphate. Sedoheptulose 1,7-bisphosphate <=> Glycerone phosphate + D-Erythrose 4-phosphate (R01829, EC 4.1.2.13). Catalysed by fructose-bisphosphate aldolase, class II: Ajs_3955.
* 5'-Methylthioadenosine <=> 5-Methylthio-D-ribose. 5'-Methylthioadenosine + H2O <=> Adenine + 5-Methylthio-D-ribose (R01401, EC 3.2.2.9). Catalysed by adenosylhomocysteine nucleosidase: Ajs_3949.
* 5'-Methylthioadenosine <=> S-Methyl-5-thio-D-ribose 1-phosphate. 5'-Methylthioadenosine + Orthophosphate <=> Adenine + S-Methyl-5-thio-D-ribose 1-phosphate (R01402, EC 2.4.2.28). Catalysed by purine-nucleoside/S-methyl-5'-thioadenosine phosphorylase / adenosine deaminase: Ajs_2076.
* 4-Methylthio-2-oxobutanoic acid <=> L-Methionine. 4-Methylthio-2-oxobutanoic acid + L-Glutamate <=> L-Methionine + 2-Oxoglutarate (R07396, EC 2.6.1.57). Catalysed by aromatic-amino-acid transaminase: Ajs_2151.
* Uroporphyrinogen III <=> Precorrin 2. 2 S-Adenosyl-L-methionine + Uroporphyrinogen III <=> 2 S-Adenosyl-L-homocysteine + Precorrin 2 (R03194, EC 2.1.1.107). Catalysed by uroporphyrin-III C-methyltransferase: Ajs_1913, Ajs_2843; uroporphyrin-III C-methyltransferase: Ajs_2892.
* Sirohydrochlorin <=> Cobalt-sirohydrochlorin. Sirohydrochlorin + Cobalt ion <=> Cobalt-sirohydrochlorin + 2 H+ (R05807, EC 4.99.1.3). Catalysed by sirohydrochlorin cobaltochelatase: Ajs_1918.
* Cobyrinate <=> Cob(II)yrinate a,c diamide. Cobyrinate + 2 L-Glutamine + 2 ATP + 2 H2O <=> Cob(II)yrinate a,c diamide + 2 L-Glutamate + 2 ADP + 2 Orthophosphate (R05815, EC 6.3.5.11). Catalysed by cobyrinic acid a,c-diamide synthase: Ajs_1097.
* Geranylgeranyl diphosphate <=> Prephytoene diphosphate. 2 Geranylgeranyl diphosphate <=> Diphosphate + Prephytoene diphosphate (R02065, EC 2.5.1.32). Catalysed by 15-cis-phytoene synthase: Ajs_1202.
* Prephytoene diphosphate <=> 15-cis-Phytoene. Prephytoene diphosphate <=> Diphosphate + 15-cis-Phytoene (R04218, EC 2.5.1.32). Catalysed by 15-cis-phytoene synthase: Ajs_1202.
* trans-Anhydromevalonate 5-phosphate <=> Isopentenyl phosphate. trans-Anhydromevalonate 5-phosphate <=> Isopentenyl phosphate + CO2 (R12895, EC 4.1.1.126). Catalysed by flavin prenyltransferase: Ajs_3224.
* 5-Oxopentanoate <=> Glutarate. 5-Oxopentanoate + NAD+ + H2O <=> Glutarate + NADH + H+ (R02401, EC 1.2.1.20). Catalysed by succinate-semialdehyde dehydrogenase / glutarate-semialdehyde dehydrogenase: Ajs_1026, Ajs_1978.
* Glutarate <=> Glutaryl-CoA. Glutarate + Succinyl-CoA <=> Glutaryl-CoA + Succinate (R13035, EC 2.8.3.-). Catalysed by glutaryl-CoA transferase: Ajs_0057, Ajs_0133, Ajs_2980.
* Glutaryl-CoA <=> Crotonoyl-CoA. Glutaryl-CoA + Electron-transferring flavoprotein <=> Crotonoyl-CoA + Reduced electron-transferring flavoprotein + CO2 (R02488, EC 1.3.8.6). Catalysed by glutaryl-CoA dehydrogenase: Ajs_2979.
* 1,4-Dihydroxy-2-naphthoyl-CoA <=> 1,4-Dihydroxy-2-naphthoate. 1,4-Dihydroxy-2-naphthoyl-CoA + H2O <=> 1,4-Dihydroxy-2-naphthoate + CoA (R07262, EC 3.1.2.28). Catalysed by 1,4-dihydroxy-2-naphthoyl-CoA hydrolase: Ajs_0044.
* Delta1-Piperideine-2-carboxylate <=> L-Pipecolate. L-Pipecolate + NADP+ <=> Delta1-Piperideine-2-carboxylate + NADPH + H+ (R02203, EC 1.5.1.21). Catalysed by delta1-piperideine-2-carboxylate reductase: Ajs_3134.
* L-2-Aminoadipate <=> 2-Oxoadipate. L-2-Aminoadipate + 2-Oxoglutarate <=> 2-Oxoadipate + L-Glutamate (R01939, EC 2.6.1.39). Catalysed by 2-aminoadipate transaminase: Ajs_3169, Ajs_3845.
* Hydrogenobyrinate <=> Hydrogenobyrinate a,c diamide. Hydrogenobyrinate + 2 L-Glutamine + 2 ATP + 2 H2O <=> Hydrogenobyrinate a,c diamide + 2 Orthophosphate + 2 L-Glutamate + 2 ADP (R05224, EC 6.3.5.9). Catalysed by cobyrinic acid a,c-diamide synthase: Ajs_1097.
* D-Glycerate <=> 2-Phospho-D-glycerate. D-Glycerate + ATP <=> 2-Phospho-D-glycerate + ADP (R08572, EC 2.7.1.165). Catalysed by glycerate 2-kinase: Ajs_1122.
* Uridine <=> alpha-D-Ribose 1-phosphate. Uridine + Orthophosphate <=> Uracil + alpha-D-Ribose 1-phosphate (R01876, EC 2.4.2.2). Catalysed by purine/pyrimidine-nucleoside phosphorylase: Ajs_2742.
* Demethylmenaquinol <=> Menaquinol. Demethylmenaquinol + S-Adenosyl-L-methionine <=> Menaquinol + S-Adenosyl-L-homocysteine (R09736, EC 2.1.1.163). Catalysed by demethylmenaquinone methyltransferase / 2-methoxy-6-polyprenyl-1,4-benzoquinol methylase: Ajs_0867.
* 5-Methoxy-2-methyl-3-(all-trans-polyprenyl)benzene-1,4-diol <=> 3-Demethylubiquinol. 5-Methoxy-2-methyl-3-(all-trans-polyprenyl)benzene-1,4-diol + Reduced acceptor + Oxygen <=> 3-Demethylubiquinol + Acceptor + H2O (R12067, EC 1.14.99.60). Catalysed by 3-demethoxyubiquinol 3-hydroxylase: Ajs_0681.
* p-Tolualdehyde <=> Toluate. p-Tolualdehyde + NADP+ + H2O <=> Toluate + NADPH + H+ (R05289, EC 1.2.1.28). Catalysed by benzaldehyde dehydrogenase (NAD): Ajs_2827.
* 2-Methylbenzaldehyde <=> o-Toluate. 2-Methylbenzaldehyde + NADP+ + H2O <=> o-Toluate + NADPH + H+ (R05663, EC 1.2.1.28). Catalysed by benzaldehyde dehydrogenase (NAD): Ajs_2827.
* 3-Methylbenzaldehyde <=> m-Methylbenzoate. 3-Methylbenzaldehyde + NADP+ + H2O <=> m-Methylbenzoate + NADPH + H+ (R05664, EC 1.2.1.28). Catalysed by benzaldehyde dehydrogenase (NAD): Ajs_2827.
* 2-(1,2-Epoxy-1,2-dihydrophenyl)acetyl-CoA <=> 2-Oxepin-2(3H)-ylideneacetyl-CoA (R09837, EC 5.3.3.18). Catalysed by 2-(1,2-epoxy-1,2-dihydrophenyl)acetyl-CoA isomerase: Ajs_0110, Ajs_0122.
* 3-Oxo-5,6-dehydrosuberyl-CoA <=> 5-Carboxy-2-pentenoyl-CoA. 3-Oxo-5,6-dehydrosuberyl-CoA + CoA <=> 5-Carboxy-2-pentenoyl-CoA + Acetyl-CoA (R09839, EC 2.3.1.223). Catalysed by 2-(1,2-epoxy-1,2-dihydrophenyl)acetyl-CoA isomerase: Ajs_0110, Ajs_0122.
* 5-Carboxy-2-pentenoyl-CoA <=> (3S)-3-Hydroxyadipyl-CoA. 5-Carboxy-2-pentenoyl-CoA + H2O <=> (3S)-3-Hydroxyadipyl-CoA (R06942, EC 4.2.1.17). Catalysed by enoyl-CoA hydratase: Ajs_3623.
* (3S)-3-Hydroxyadipyl-CoA <=> 3-Oxoadipyl-CoA. (3S)-3-Hydroxyadipyl-CoA + NAD+ <=> 3-Oxoadipyl-CoA + NADH + H+ (R06941, EC 1.1.1.157). Catalysed by 3-hydroxybutyryl-CoA dehydrogenase: Ajs_1781, Ajs_3718.
* 3-Oxoadipyl-CoA <=> Succinyl-CoA. Succinyl-CoA + Acetyl-CoA <=> CoA + 3-Oxoadipyl-CoA (R00829, EC 2.3.1.16, 2.3.1.174). Catalysed by acetyl-CoA acyltransferase: Ajs_0105, Ajs_1685, Ajs_3738, Ajs_0595, Ajs_3548.
* 3,4-Dihydroxy-L-phenylalanine <=> 4,5-seco-Dopa. 3,4-Dihydroxy-L-phenylalanine + Oxygen <=> 4,5-seco-Dopa (R08836, EC 1.13.11.-). Catalysed by 4,5-DOPA dioxygenase extradiol: Ajs_1613.
* Coproporphyrin III <=> Fe-coproporphyrin III. Fe-coproporphyrin III + 2 H+ <=> Coproporphyrin III + Fe2+ (R11329, EC 4.99.1.9). Catalysed by protoporphyrin/coproporphyrin ferrochelatase: Ajs_1652.
* D-Mannose 6-phosphate <=> D-Mannose 1-phosphate (R01818, EC 5.4.2.8). Catalysed by phosphomannomutase: Ajs_2021.
* Pyruvate <=> L-Alanine. L-Alanine + 2-Oxoglutarate <=> Pyruvate + L-Glutamate (R00258, EC 2.6.1.2). Catalysed by alanine-synthesizing transaminase: Ajs_3207.
* Anthraniloyl-CoA <=> 2-Methylquinolin-4-ol. Anthraniloyl-CoA + 2 Malonyl-CoA <=> 2-Methylquinolin-4-ol + 3 CO2 + 3 CoA (R12049, EC 2.3.1.-). Catalysed by acyl carrier protein: Ajs_3277.
* Indoleglycerol phosphate <=> Indole. Indoleglycerol phosphate <=> Indole + D-Glyceraldehyde 3-phosphate (R02340, EC 4.2.1.20). Catalysed by tryptophan synthase alpha chain: Ajs_3240; tryptophan synthase beta chain: Ajs_2001, Ajs_3239.
* L-2-Amino-6-oxoheptanedioate <=> meso-2,6-Diaminoheptanedioate. meso-2,6-Diaminoheptanedioate + NADP+ + H2O <=> L-2-Amino-6-oxoheptanedioate + Ammonia + NADPH + H+ (R02755, EC 1.4.1.16). Catalysed by diaminopimelate dehydrogenase: Ajs_2757.
* Acetate <=> Acetyl phosphate. ATP + Acetate <=> ADP + Acetyl phosphate (R00315, EC 2.7.2.1). Catalysed by acetate kinase: Ajs_2674.
* Acetate <=> Acetyl-CoA. ATP + Acetate + CoA <=> AMP + Diphosphate + Acetyl-CoA (R00235, EC 6.2.1.1). Catalysed by acetyl-CoA synthetase: Ajs_1067.
* D-Glucose 1-phosphate <=> UDP-glucose. UTP + D-Glucose 1-phosphate <=> Diphosphate + UDP-glucose (R00289, EC 2.7.7.9). Catalysed by UTP--glucose-1-phosphate uridylyltransferase: Ajs_2897.
* L-Gulonate <=> L-Gulono-1,4-lactone. L-Gulono-1,4-lactone + H2O <=> L-Gulonate (R02933, EC 3.1.1.17). Catalysed by gluconolactonase: Ajs_1999.
* 2-Aminomuconate semialdehyde <=> 2-Aminomuconate. 2-Aminomuconate semialdehyde + NAD+ + H2O <=> 2-Aminomuconate + H+ + NADH (R03889, EC 1.2.1.32). Catalysed by aminomuconate-semialdehyde/2-hydroxymuconate-6-semialdehyde dehydrogenase: Ajs_0220.
* 5,10-Methylenetetrahydrofolate <=> 5-Methyltetrahydrofolate. 5-Methyltetrahydrofolate + NAD+ <=> 5,10-Methylenetetrahydrofolate + NADH + H+ (R07168, EC 1.5.1.54). Catalysed by methylenetetrahydrofolate reductase (NADH): Ajs_0620.
* Thiamin monophosphate <=> Thiamine. Thiamin monophosphate + H2O <=> Thiamine + Orthophosphate (R02135, EC 3.1.3.100). Catalysed by ribosome biogenesis GTPase / thiamine phosphate phosphatase: Ajs_3349.
* 2-trans,6-trans-Farnesal <=> Farnesoic acid. 2-trans,6-trans-Farnesal + NAD+ + H2O <=> Farnesoic acid + NADH + H+ (R08146, EC 1.2.1.3). Catalysed by aldehyde dehydrogenase (NAD+): Ajs_1756.
* 3-Ureidopropionate <=> beta-Alanine. 3-Ureidopropionate + H2O <=> beta-Alanine + CO2 + Ammonia (R00905, EC 3.5.1.6). Catalysed by beta-ureidopropionase / N-carbamoyl-L-amino-acid hydrolase: Ajs_1115.
* (R)-3-Ureidoisobutyrate <=> (R)-3-Amino-2-methylpropanoate. (R)-3-Ureidoisobutyrate + H2O <=> (R)-3-Amino-2-methylpropanoate + CO2 + Ammonia (R04666, EC 3.5.1.6). Catalysed by beta-ureidopropionase / N-carbamoyl-L-amino-acid hydrolase: Ajs_1115.
* N-Formyl-L-glutamate <=> L-Glutamate. N-Formyl-L-glutamate + H2O <=> Formate + L-Glutamate (R00525, EC 3.5.1.68). Catalysed by N-formylglutamate deformylase: Ajs_1666.
* Naphthalene <=> cis-1,2-Dihydronaphthalene-1,2-diol. Naphthalene + Oxygen + NADH + H+ <=> cis-1,2-Dihydronaphthalene-1,2-diol + NAD+ (R02968, EC 1.14.12.12). Catalysed by naphthalene 1,2-dioxygenase ferredoxin component: Ajs_3091; naphthalene 1,2-dioxygenase subunit alpha: Ajs_3092; naphthalene 1,2-dioxygenase subunit beta: Ajs_3093; naphthalene 1,2-dioxygenase ferredoxin reductase component: Ajs_3089.
* L-Threonine <=> 2-Oxobutanoate. L-Threonine <=> 2-Oxobutanoate + Ammonia (R00996, EC 4.3.1.19). Catalysed by threonine dehydratase: Ajs_0080, Ajs_0679, Ajs_3847.
* S-Adenosyl-L-homocysteine <=> S-Ribosyl-L-homocysteine. S-Adenosyl-L-homocysteine + H2O <=> S-Ribosyl-L-homocysteine + Adenine (R00194, EC 3.2.2.9). Catalysed by adenosylhomocysteine nucleosidase: Ajs_3949.
* Ammonia <=> L-Glutamine. ATP + L-Glutamate + Ammonia <=> ADP + Orthophosphate + L-Glutamine (R00253, EC 6.3.1.2). Catalysed by glutamine synthetase: Ajs_1189.
* (2R)-3-Sulfolactate <=> 3-Sulfopyruvate. (2R)-3-Sulfolactate + NAD+ <=> 3-Sulfopyruvate + NADH + H+ (R07136, EC 1.1.1.37). Catalysed by malate dehydrogenase: Ajs_2791.
* L-Arginine <=> L-Ornithine + Urea. L-Arginine + H2O <=> L-Ornithine + Urea (R00551, EC 3.5.3.1). Catalysed by arginase: Ajs_0247.
* D-Glyceraldehyde <=> D-Glycerate. D-Glyceraldehyde + H2O + Oxidized ferredoxin <=> D-Glycerate + H+ + Reduced ferredoxin (R08571, EC 1.2.7.5). Catalysed by aldehyde:ferredoxin oxidoreductase: Ajs_3944.
* Sedoheptulose 7-phosphate <=> D-glycero-beta-D-manno-Heptose 7-phosphate (R05645, EC 5.3.1.28). Catalysed by D-sedoheptulose 7-phosphate isomerase: Ajs_0415.
* D-glycero-beta-D-manno-Heptose 1,7-bisphosphate <=> D-glycero-beta-D-manno-Heptose 1-phosphate. D-glycero-beta-D-manno-Heptose 1,7-bisphosphate + H2O <=> D-glycero-beta-D-manno-Heptose 1-phosphate + Orthophosphate (R05647, EC 3.1.3.82). Catalysed by D-glycero-D-manno-heptose 1,7-bisphosphate phosphatase: Ajs_0529.
* Propanoyl-CoA <=> Propenoyl-CoA. Electron-transferring flavoprotein + Propanoyl-CoA <=> Reduced electron-transferring flavoprotein + Propenoyl-CoA (R04432, EC 1.3.8.1). Catalysed by butyryl-CoA dehydrogenase: Ajs_3774.
* 3-Oxopropanoate <=> Acetyl-CoA. 3-Oxopropanoate + CoA + NAD+ <=> Acetyl-CoA + CO2 + NADH + H+ (R00705, EC 1.2.1.18, 1.2.1.27). Catalysed by malonate-semialdehyde dehydrogenase (acetylating) / methylmalonate-semialdehyde dehydrogenase: Ajs_2009, Ajs_4104.
